GCA_000011065.1 (dienerlab/2026_strain_course): toxoflavin biosynthesis
Organism: an organism or community that the file does not name
5 reactions and 3 genes.

1. GTP 7,8-8,9-dihydrolase (diphosphate-forming), EC 3.5.4.25
   3 H2O + GTP -> 3 H+ + PPi + Formate + 2,5-Diamino-6-(5'-phosphoribosylamino)-4-pyrimidineone  (cytosol)
   Genes: AE015928_1_2475

2. 2,5-Diamino-6-hydroxy-4-(5-phosphoribosylamino)-pyrimidine 2-aminohydrolase, EC 3.5.4.26
   H+ + H2O + 2,5-Diamino-6-(5'-phosphoribosylamino)-4-pyrimidineone -> NH3 + 5-Amino-6--5-phosphoribosylaminouracil  (cytosol)
   Genes: AE015928_1_3821

3. 5-amino-6-(5-phosphoribitylamino)uracil:NADP+ 1'-oxidoreductase, EC 1.1.1.193
   NADP + 5-Amino-6--5-phosphoribitylaminouracil <-> H+ + NADPH + 5-Amino-6--5-phosphoribosylaminouracil  (cytosol)
   Genes: AE015928_1_3821

4. 2,5-diamino-6-ribitylamino-4(3H)-pyrimidinone 5'-phosphate deaminase, EC 3.5.4.26
   H+ + H2O + 2,5-diamino-6-ribitylamino-4(3H)-pyrimidinone 5'-phosphate -> NH3 + 5-Amino-6--5-phosphoribitylaminouracil  (cytosol)
   Genes: AE015928_1_3821

5. pyrimidine phosphatase, EC 3.1.3.104
   H2O + 5-Amino-6--5-phosphoribitylaminouracil -> Phosphate + 4--1-D-Ribitylamino-5-aminouracil  (cytosol)
   Genes: AE015928_1_1002